Path2Models BMID000000140401: Nicotinate and nicotinamide metabolism
Organism: Geobacter sp. (strain M18)
26 reactions and 24 genes.
The model assigns no subsystems; reactions are grouped by the KEGG pathway of their KEGG reaction, so a group may be only a fragment of its pathway. Arrows are two-way because the pipeline did not curate directions.

reaction | equation | compartment | EC | gene rule | PMID
L-aspartate:oxygen oxidoreductase | H(+) + hydrogen peroxide + Iminoaspartate <-> dioxygen + L-aspartate(1-) | intracellular | 1.4.3.16 | GM18_1693 or MetaCyc_GHZL_1729_MONOMER | -
L-aspartate:NADP+ oxidoreductase (deaminating) | H(+) + H(+) + Iminoaspartate + NADPH <-> L-aspartate(1-) + NADP(+) | intracellular | 1.4.1.21 | GM18_1693 | -
L-aspartate:NAD+ oxidoreductase (deaminating) | H(+) + H(+) + NADH(2-) + Iminoaspartate <-> L-aspartate(1-) + NAD(+) | intracellular | 1.4.1.21 | GM18_1693 | -
deamido-NAD+:ammonia ligase (AMP-forming) | H(+) + diphosphate(3-) + AMP + NAD(+) <-> NH4(+) + ATP + deamido-NAD(2-) | intracellular | 6.3.1.5, 6.3.5.1 | GM18_0680 or GM18_0917 or GM18_1671 or MetaCyc_GHZL_691_MONOMER or MetaCyc_GHZL_943_MONOMER or MetaCyc_GHZL_1706_MONOMER | -
Deamino-NAD+ nucleotidohydrolase | H2O + deamido-NAD(2-) <-> 2 H(+) + AMP + nicotinate beta-D-ribonucleotide | intracellular | 3.6.1.22, 3.6.1.9 | GM18_2328 | -
Nicotinate-nucleotide:pyrophosphate phosphoribosyltransferase (carboxylating) | 2 H(+) + 5-phosphoribosyl diphosphate + quinolinate(2-) <-> diphosphate(3-) + CO(2) + nicotinate beta-D-ribonucleotide | intracellular | 2.4.2.19 | GM18_1909 or MetaCyc_GHZL_1948_MONOMER | -
Nicotinate D-ribonucleotide phosphohydrolase | nicotinate beta-D-ribonucleotide + H2O <-> beta-D-ribosylnicotinate + phosphate | intracellular | 3.1.3.5 | GM18_2554 | -
ATP:nicotinamide-nucleotide adenylyltransferase | H(+) + nicotinate beta-D-ribonucleotide + ATP <-> diphosphate(3-) + deamido-NAD(2-) | intracellular | 2.7.7.1, 2.7.7.18 | GM18_4209 or MetaCyc_GHZL_4285_MONOMER | -
Deamido-NAD+:L-glutamine amido-ligase (AMP-forming) | H2O + ATP + deamido-NAD(2-) + L-glutamine zwitterion <-> H(+) + diphosphate(3-) + AMP + NAD(+) + L-glutamate | intracellular | 6.3.1.5, 6.3.5.1 | GM18_0680 or GM18_0917 or GM18_1671 | -
NAD+ phosphohydrolase | H2O + NAD(+) <-> 2 H(+) + AMP + beta-nicotinamide D-ribonucleotide | intracellular | 3.6.1.22, 3.6.1.9, 6.5.1.2 | GM18_2328 or MetaCyc_GHZL_2373_MONOMER | -
ATP:nicotinamide-nucleotide adenylyltransferase | H(+) + ATP + beta-nicotinamide D-ribonucleotide <-> diphosphate(3-) + NAD(+) | intracellular | 2.7.7.1, 2.7.7.18 | GM18_4209 | -
ATP:NAD+ 2'-phosphotransferase | H(+) + NADP(+) + ADP <-> ATP + NAD(+) | intracellular | 2.7.1.23 | GM18_2303 or MetaCyc_GHZL_2348_MONOMER | -
NADPH:NAD+ oxidoreductase | NADPH + NAD(+) <-> NADH(2-) + NADP(+) | intracellular | 1.6.1.1, 1.6.1.2 | GM18_2303 | -
6-hydroxy-3-succinoylpyridine hydrolase | 2 H(+) + 2 NADH(2-) + dioxygen + 4-(6-hydroxypyridin-3-yl)-4-oxobutanoate <-> 4-oxobutanoate + H2O + 2 NAD(+) + pyridine-2,5-diol | intracellular | 1.14.13.163, 3.7.1.- | - | -
2,5-dihydroxypyridine:oxygen 5,6-oxidoreductase | H(+) + N-formylmaleamate <-> dioxygen + pyridine-2,5-diol | intracellular | 1.13.11.9 | - | -
NADP+ 2'-phosphohydrolase | H2O + NADP(+) <-> NAD(+) + phosphate | intracellular | 3.1.3.- | - | -
NAD nucleosidase, mitochondrial | H2O + NAD(+) <-> H(+) + nicotinamide + ADP-D-ribose | intracellular | 3.2.2.5, 3.2.2.6, 3.5.1.- | - | -
Nicotinamide amidohydrolase | H2O + nicotinamide <-> NH4(+) + nicotinate | intracellular | 3.5.1.19 | GM18_2260 or MetaCyc_GHZL_2305_MONOMER | -
Nicotinate D-ribonucleotide:diphosphate phosphoribosyltransferase | H(+) + nicotinate + 5-phosphoribosyl diphosphate <-> diphosphate(3-) + nicotinate beta-D-ribonucleotide | intracellular | 2.4.2.11 | GM18_2259 or MetaCyc_GHZL_2304_MONOMER | -
Nicotinamide-D-ribonucleotide amidohydrolase | H2O + beta-nicotinamide D-ribonucleotide <-> NH4(+) + nicotinate beta-D-ribonucleotide | intracellular | 3.5.1.42 | MetaCyc_GHZL_4162_MONOMER | -
maleamate amidohydrolase | H2O + maleamate <-> maleate(2-) + NH4(+) | intracellular | 3.5.1.107 | - | -
Maleate cis-trans-isomerase | fumarate(2-) <-> maleate(2-) | intracellular | 5.2.1.1 | - | -
Nicotinamide D-ribonucleotide phosphoribohydrolase | H2O + beta-nicotinamide D-ribonucleotide <-> H(+) + nicotinamide + D-ribose 5-phosphate | intracellular | 3.2.2.14 | - | -
Nicotinamide ribonucleotide phosphohydrolase | H2O + beta-nicotinamide D-ribonucleotide <-> beta-nicotinamide D-riboside + phosphate | intracellular | 3.1.3.5 | GM18_2554 | -
glycerone phosphate:iminosuccinate alkyltransferase (cyclizing) | Iminoaspartate + glycerone phosphate <-> 2 H2O + quinolinate(2-) + phosphate | intracellular | 2.5.1.72 | GM18_0568 or MetaCyc_GHZL_578_MONOMER | -
N-formylmaleamic acid amidohydrolase | H2O + N-formylmaleamate <-> H(+) + formate + maleamate | intracellular | 3.5.1.106 | - | -